EMBL GEMs Vibrio campbellii ATCC BAA 1116 ATCC BAA 1116 BB120: Valine, leucine, and isoleucine metabolism
Organism: Vibrio campbellii ATCC BAA 1116 ATCC BAA 1116 BB120
19 reactions and 16 genes.
The model file names no subsystems; reactions are grouped by the subsystem or pathway that their identifiers have in BiGG, VMH, KEGG or MetaCyc, so a group may be only a fragment of its pathway.

1. 3-hydroxyisobutyryl-CoA hydrolase, EC 3.1.2.4
   H2O + (S)-3-Hydroxyisobutyryl-CoA => CoA + H+ + 3-Hydroxy-2-methylpropanoate  (cytosol)

2. 3-hydroxyisobutyrate dehydrogenase, EC 1.1.1.35
   NAD+ + 3-Hydroxy-2-methylpropanoate => H+ + NADH + (S)-Methylmalonate semialdehyde  (cytosol)
   Genes: WP_012129137.1

3. Acyl CoA dehydrogenase  isobutyryl CoA, EC 1.3.99.2
   O2 + 2 Isobutyryl-CoA => 2 H2O + 2 2-Methylprop-2-enoyl-CoA  (cytosol)

4. Dihydroxy-acid dehydratase (2,3-dihydroxy-3-methylbutanoate), EC 4.2.1.9
   (R)-2,3-Dihydroxy-3-methylbutanoate => 3-Methyl-2-oxobutanoate + H2O  (cytosol)
   Genes: C1N50_RS18970 or WP_021017936.1

5. 2-isopropylmalate synthase, EC 2.3.3.13
   3-Methyl-2-oxobutanoate + Acetyl-CoA + H2O => 3-Carboxy-3-hydroxy-4-methylpentanoate + CoA + H+  (cytosol)
   Genes: WP_021017905.1

6. 2-isopropylmalate hydratase, EC 4.2.1.33
   2-Isopropylmaleate + H2O <=> 3-Carboxy-3-hydroxy-4-methylpentanoate  (cytosol)
   Genes: WP_012126923.1 and WP_012126924.1

7. Valine transaminase, EC 2.6.1.6
   2-Oxoglutarate + L-Valine <=> 3-Methyl-2-oxobutanoate + L-Glutamate  (cytosol)
   Genes: ilvE

8. Valine-pyruvate aminotransferase, EC 2.6.1.66
   3-Methyl-2-oxobutanoate + L-Alanine => Pyruvate + L-Valine  (cytosol)
   Genes: WP_012126669.1

9. 2-aceto-2-hydroxybutanoate synthase, EC 2.2.1.6
   2-Oxobutanoate + H+ + Pyruvate => (S)-2-Aceto-2-hydroxybutanoate + CO2  (cytosol)
   Genes: ilvN and WP_012126933.1

10. Ketol-acid reductoisomerase (2-Acetolactate), EC 1.1.1.86
   (S)-2-Aceto-2-hydroxybutanoate + H+ + NADPH <=> (R)-2,3-Dihydroxy-3-methylpentanoate + NADP+  (cytosol)
   Genes: ilvC

11. Dihydroxy-acid dehydratase (2,3-dihydroxy-3-methylpentanoate), EC 4.2.1.9
   (R)-2,3-Dihydroxy-3-methylpentanoate => (S)-3-Methyl-2-oxopentanoate + H2O  (cytosol)
   Genes: C1N50_RS18970 or WP_021017936.1

12. Isoleucine transaminase, EC 2.6.1.42
   2-Oxoglutarate + L-Isoleucine <=> (S)-3-Methyl-2-oxopentanoate + L-Glutamate  (cytosol)
   Genes: ilvE

13. Leucine transaminase (irreversible), EC 2.6.1.67
   4-Methyl-2-oxopentanoate + L-Glutamate => 2-Oxoglutarate + L-Leucine  (cytosol)
   Genes: ilvE

14. Acetolactate synthase, EC 2.2.1.6
   H+ + 2 Pyruvate => (S)-2-Acetolactate + CO2  (cytosol)
   Genes: (ilvM and WP_012126648.1) or (ilvN and WP_012126933.1)

15. Ketol-acid reductoisomerase (2,3-dihydroxy-3-methylbutanoate), EC 1.1.1.86
   (R)-2,3-Dihydroxy-3-methylbutanoate + NADP+ <=> (S)-2-Acetolactate + H+ + NADPH  (cytosol)
   Genes: ilvC

16. 3-isopropylmalate dehydrogenase, EC 1.1.1.85
   3-Carboxy-2-hydroxy-4-methylpentanoate + NAD+ => 3-Carboxy-4-methyl-2-oxopentanoate + H+ + NADH  (cytosol)
   Genes: WP_012126925.1

17. 2-Oxo-4-methyl-3-carboxypentanoate decarboxylation, EC 1.1.1.85
   3-Carboxy-4-methyl-2-oxopentanoate + H+ => 4-Methyl-2-oxopentanoate + CO2  (cytosol)
   Genes: WP_012126925.1 (can also be spontaneous)

18. 3-isopropylmalate dehydratase, EC 4.2.1.33
   3-Carboxy-2-hydroxy-4-methylpentanoate <=> 2-Isopropylmaleate + H2O  (cytosol)
   Genes: WP_012126923.1 and WP_012126924.1

19. L-threonine deaminase, EC 4.3.1.19
   L-Threonine => 2-Oxobutanoate + Ammonium  (cytosol)
   Genes: WP_012126650.1 or WP_012127676.1